One subsystem of Model Exported from COBRA Toolbox (emilpaulitz/PCM), a genome-scale metabolic model of an organism or community that the file does not name: 9 reactions and 7 genes.

- O2, oxygen + 2 H+, proton + Coproporphyrinogen_III + 0.639149 prot_G00363 => 2 H2O, water + Protoporphyrinogen_IX + 2 CO2, carbon dioxide in the chloroplast. coproporphyrinogen III oxidase d0 (EC 1.3.3.3), encoded by ATJea_1G12410.
- 3 O2, oxygen + Protoporphyrinogen_IX + 2.22153 prot_G01199 => 3 Hydrogen peroxide + Protoporphyrin in the chloroplast. protoporphyrinogen-IX:oxygen oxidoreductase (EC 1.3.3.4), encoded by ATJea_4G11790.
- Protoporphyrin + Fe2+ + 183.091 prot_O04921 => Heme + 2 H+, proton in the chloroplast. protoheme ferro-lyase (protoporphyrin-forming) (EC 4.98.1.1), encoded by At2g30390.
- Heme + 2 H+, proton + 0.0271164 prot_O04921 => Protoporphyrin + Fe2+ in the chloroplast. protoheme ferro-lyase (protoporphyrin-forming) (reversible) (EC 4.98.1.1), encoded by At2g30390.
- Protoporphyrin + Fe2+ + 40.071 prot_P42043 => Heme + 2 H+, proton in the chloroplast. protoheme ferro-lyase (protoporphyrin-forming) (EC 4.98.1.1), encoded by At5g26030.
- Heme + 2 H+, proton + 0.02492 prot_P42043 => Protoporphyrin + Fe2+ in the chloroplast. protoheme ferro-lyase (protoporphyrin-forming) (reversible) (EC 4.98.1.1), encoded by At5g26030.
- O2, oxygen + 2 H+, proton + Coproporphyrinogen_III + 0.597778 prot_G01102 => 2 H2O, water + Protoporphyrinogen_IX + 2 CO2, carbon dioxide in the chloroplast. coproporphyrinogen III oxidase d0 (EC 1.3.3.3), encoded by ATJea_4G13400.
- 4 H+, proton + Uroporphyrinogen_III + 31.9444 prot_G00598 => Coproporphyrinogen_III + 4 CO2, carbon dioxide in the chloroplast. uroporphyrinogen III decarboxylase d0 (EC 4.1.1.37), encoded by ATJea_2G39430.
- 4 H+, proton + Uroporphyrinogen_III + 33.8906 prot_G00830 => Coproporphyrinogen_III + 4 CO2, carbon dioxide in the chloroplast. uroporphyrinogen III decarboxylase d0 (EC 4.1.1.37), encoded by ATJea_3G24020.

Subsystem: MetaCyc:heme b biosynthesis I (aerobic)